Path2Models BMID000000141015: Folate biosynthesis
Organism: Shewanella sp. (strain MR-4)
27 reactions and 33 genes.
The model assigns no subsystems; reactions are grouped by the KEGG pathway of their KEGG reaction, so a group may be only a fragment of its pathway. Arrows are two-way because the pipeline did not curate directions.

1. dihydrofolate:NAD+ oxidoreductase, EC 1.5.1.3
   H(+) + NADH(2-) + folate <-> dihydrofolate(2-) + NAD(+)  (intracellular)
   Genes: Shewmr4_0900

2. 5,6,7,8-tetrahydrofolate:NAD+ oxidoreductase, EC 1.5.1.3
   H(+) + NADH(2-) + dihydrofolate(2-) <-> (6S)-5,6,7,8-tetrahydrofolate + NAD(+)  (intracellular)
   Genes: Shewmr4_0900 or Shewmr4_3337

3. 5,6,7,8-tetrahydrofolate:NAD+ oxidoreductase, EC 1.5.1.3
   2 H(+) + 2 NADH(2-) + folate <-> (6S)-5,6,7,8-tetrahydrofolate + 2 NAD(+)  (intracellular)
   Genes: Shewmr4_0900

4. 5,6,7,8-tetrahydrofolate:NADP+ oxidoreductase, EC 1.5.1.3
   H(+) + dihydrofolate(2-) + NADPH <-> NADP(+) + (6S)-5,6,7,8-tetrahydrofolate  (intracellular)
   Genes: Shewmr4_0900 or Shewmr4_3337 or MetaCyc_GI2N_930_MONOMER

5. dihydrofolate:NADP+ oxidoreductase, EC 1.5.1.3
   H(+) + NADPH + folate <-> dihydrofolate(2-) + NADP(+)  (intracellular)
   Genes: Shewmr4_0900

6. 7,8-dihydropteroate:L-glutamate ligase (ADP-forming), EC 6.3.2.12, 6.3.2.17
   H(+) + dihydrofolate(2-) + ADP + phosphate <-> ATP + L-glutamate + 7,8-dihydropteroate  (intracellular)
   Genes: Shewmr4_1427 or MetaCyc_GI2N_1496_MONOMER

7. 2-amino-4-hydroxy-6-hydroxymethyl-7,8-dihydropteridine-diphosphate:4-aminobenzoate 2-amino-4-hydroxydihydropteridine-6-methenyltransferase, EC 2.5.1.15
   2-Amino-4-hydroxy-6-hydroxymethyl-7,8-dihydropteridine diphosphate + 4-aminobenzoate <-> diphosphate(3-) + 7,8-dihydropteroate  (intracellular)
   Genes: Shewmr4_1020 or MetaCyc_GI2N_1058_MONOMER

8. 2-amino-4-hydroxy-6-hydroxymethyl-7,8-dihydropteridine:4-aminobenzoate 2-amino-4-hydroxydihydropteridine-6-methenyltransferase, EC 2.5.1.15
   H2O + 7,8-dihydropteroate <-> 4-aminobenzoate + 2-amino-6-(hydroxymethyl)-7,8-dihydropteridin-4-ol  (intracellular)
   Genes: Shewmr4_1020

9. ATP:2-amino-4-hydroxy-6-hydroxymethyl-7,8-dihydropteridine 6'-pyrophosphotransferase, EC 2.7.6.3
   H(+) + 2-Amino-4-hydroxy-6-hydroxymethyl-7,8-dihydropteridine diphosphate + AMP <-> ATP + 2-amino-6-(hydroxymethyl)-7,8-dihydropteridin-4-ol  (intracellular)
   Genes: Shewmr4_0727 or Shewmr4_2901 or MetaCyc_GI2N_3018_MONOMER or MetaCyc_GI2N_756_MONOMER

10. 2-amino-4-hydroxy-6-(D-erythro-1,2,3-trihydroxypropyl)-7,8-dihydropteridine glycolaldehyde-lyase, EC 4.1.2.25
   7,8-dihydroneopterin <-> glycolaldehyde + 2-amino-6-(hydroxymethyl)-7,8-dihydropteridin-4-ol  (intracellular)
   Genes: Shewmr4_2902 or MetaCyc_GI2N_3019_MONOMER

11. 4-amino-4-deoxychorismate pyruvate-lyase, EC 4.1.3.38
   H(+) + pyruvate + 4-aminobenzoate <-> 4-amino-4-deoxychorismate(1-)  (intracellular)
   Genes: Shewmr4_1659 or MetaCyc_GI2N_1743_MONOMER

12. chorismate:L-glutamine aminotransferase, EC 2.6.1.85
   chorismate(2-) + L-glutamine zwitterion <-> 4-amino-4-deoxychorismate(1-) + L-glutamate  (intracellular)
   Genes: Shewmr4_0607 or Shewmr4_2125 or MetaCyc_GI2N_634_MONOMER or MetaCyc_GI2N_2225_MONOMER

13. Tetrahydrofolyl-[Glu](n):L-glutamate gamma-ligase (ADP-forming), EC 6.3.2.17
   Tetrahydrofolyl-[Glu](n) + ATP + L-glutamate <-> Tetrahydrofolyl-[Glu](n) + ADP + phosphate  (intracellular)
   Genes: Shewmr4_1427

14. Tetrahydrofolate:L-glutamate gamma-ligase (ADP-forming), EC 6.3.2.17
   ATP + (6S)-5,6,7,8-tetrahydrofolate + L-glutamate <-> a tetrahydrofolate-glutamate + ADP + phosphate  (intracellular)
   Genes: Shewmr4_1427

15. GTP 8,9-lyase (cyclic pyranopterin monophosphate-forming), EC 4.1.99.18
   H2O + GTP <-> diphosphate(3-) + cyclic pyranopterin monophosphate hydrate  (intracellular)
   Genes: Shewmr4_0273 or Shewmr4_0274 or Shewmr4_3879

16. R09395
   cyclic pyranopterin monophosphate hydrate + 2 a sulfur acceptor <-> Molybdopterin  (intracellular)
   Genes: Shewmr4_0275 or Shewmr4_0276

17. R04638, EC 3.6.1.-, 3.6.1.n4
   H2O + 7,8-dihydroneopterin 3'-triphosphate(4-) <-> H(+) + diphosphate(3-) + 7,8-dihydroneopterin 3'-phosphate(2-)  (intracellular)

18. R04621, EC 3.6.1.-
   phosphate + 7,8-dihydroneopterin <-> 7,8-dihydroneopterin 3'-phosphate(2-) + H2O  (intracellular)

19. 5,6,7,8-tetrahydrofolate:NADP+ oxidoreductase, EC 1.5.1.3
   2 H(+) + 2 NADPH + folate <-> 2 NADP(+) + (6S)-5,6,7,8-tetrahydrofolate  (intracellular)
   Genes: Shewmr4_0900

20. 7-aminomethyl-7-carbaguanine:NADP+ oxidoreductase, EC 1.7.1.13
   3 H(+) + 7-cyano-7-deazaguanine + 2 NADPH <-> 7-ammoniomethyl-7-deazaguanine + 2 NADP(+)  (intracellular)
   Genes: Shewmr4_2661 or MetaCyc_GI2N_2777_MONOMER

21. 2-Amino-4-hydroxy-6-(erythro-1,2,3-trihydroxypropyl) dihydropteridine triphosphate hydrolase, EC 3.5.4.16
   H(+) + H2O + 7,8-dihydroneopterin 3'-triphosphate(4-) <-> 2,5-Diamino-6-(5'-triphosphoryl-3',4'-trihydroxy-2'-oxopentyl)- amino-4-oxopyrimidine  (intracellular)
   Genes: Shewmr4_3602

22. 2,5-Diaminopyrimidine nucleoside triphosphate mutase, EC 3.5.4.16
   H(+) + triaminopyrimidine triphosphate <-> 2,5-Diamino-6-(5'-triphosphoryl-3',4'-trihydroxy-2'-oxopentyl)- amino-4-oxopyrimidine  (intracellular)
   Genes: Shewmr4_3602

23. GTP 8,9-hydrolase, EC 3.5.4.16
   H(+) + H2O + GTP <-> Formamidopyrimidine nucleoside triphosphate  (intracellular)
   Genes: Shewmr4_3602

24. formamidopyrimidine nucleoside triphosphate amidohydrolase, EC 3.5.4.16
   H2O + Formamidopyrimidine nucleoside triphosphate <-> 2 H(+) + formate + triaminopyrimidine triphosphate  (intracellular)
   Genes: Shewmr4_3602

25. 2-Amino-4-hydroxy-6-(erythro-1,2,3-trihydroxypropyl) dihydropteridine triphosphate phosphohydrolase (alkaline optimum), EC 3.1.3.1
   3 H2O + 7,8-dihydroneopterin 3'-triphosphate(4-) <-> 2 H(+) + 3 phosphate + 7,8-dihydroneopterin  (intracellular)
   Genes: Shewmr4_0688 or Shewmr4_3312 or Shewmr4_3369 or Shewmr4_3370

26. 6-carboxy-5,6,7,8-tetrahydropterin ammonia-lyase, EC 4.3.99.3
   H(+) + 6-carboxy-5,6,7,8-tetrahydropterin <-> NH4(+) + 7-carboxy-7-deazaguanine  (intracellular)
   Genes: Shewmr4_2058

27. 7-carboxy-7-carbaguanine:ammonia ligase (ADP-forming), EC 6.3.4.20
   H(+) + H2O + 7-cyano-7-deazaguanine + ADP + phosphate <-> NH4(+) + ATP + 7-carboxy-7-deazaguanine  (intracellular)
   Genes: Shewmr4_2059